photorespiration in an organism or community that the file does not name
Subsystem of Model Exported from COBRA Toolbox (FLAGlab/MetaPeNTACore), a genome-scale metabolic model of an organism or community that the file does not name. It holds 6 reactions and 11 genes.
The model file names no subsystems; reactions are grouped by the subsystem or pathway that their identifiers have in BiGG, VMH, KEGG or MetaCyc, so a group may be only a fragment of its pathway.

reaction | equation | compartment | EC | gene rule | PMID
Glycine:2-oxoglutarate aminotransferase | 2-oxoglutarate + glycine ⇌ L-glutamate + glyoxylate | cytosol | 2.6.1.4 | G_PHVUL.006G029100 [PHVUL.006G029100] or G_PHVUL.002G150800 [PHVUL.002G150800] | -
ATP:(R)-glycerate 3-phosphotransferase | ATP + (R)-glycerate → H+ + ADP + 3-phospho-D-glycerate | cytosol | 2.7.1.31 | G_PHVUL.005G173200 [PHVUL.005G173200] | -
D-Ribulose 1,5-bisphosphate carboxy-lyase (dimerizing) | oxygen + D-ribulose-1,5-bisphosphate → 2 H+ + 2-phosphoglycolate + 3-phospho-D-glycerate | cytosol | 1.13.11.- | - | -
2-Phosphoglycolate phosphohydrolase | H2O + 2-phosphoglycolate → phosphate + glycolate | cytosol | 3.1.3.18 | G_PHVUL.008G051700 [PHVUL.008G051700] or G_PHVUL.006G136400 [PHVUL.006G136400] | -
(S)-2-Hydroxy-acid:oxygen 2-oxidoreductase | oxygen + glycolate → glyoxylate + hydrogen peroxide | cytosol | 1.1.3.15 | - | -
D-Glycerate:NADP+ 2-oxidoreductase | NAD+ + (R)-glycerate ⇌ H+ + NADH + hydroxypyruvate | cytosol | 1.1.1.29 | G_PHVUL.007G019300 [PHVUL.007G019300] or G_PHVUL.005G002200 [PHVUL.005G002200] or G_PHVUL.010G086901 [PHVUL.010G086901] or G_PHVUL.010G087100 [PHVUL.010G087100] or G_PHVUL.010G149000 [PHVUL.010G149000] or G_PHVUL.010G087300 [PHVUL.010G087300] | -

Genes: G_PHVUL.008G051700, G_PHVUL.006G136400, G_PHVUL.006G029100, G_PHVUL.002G150800, G_PHVUL.005G173200, G_PHVUL.007G019300, G_PHVUL.005G002200, G_PHVUL.010G086901, G_PHVUL.010G087100, G_PHVUL.010G149000, G_PHVUL.010G087300